One subsystem of halo_metacyc_kegg (Halo-GEM), a genome-scale metabolic model of an organism that the file does not name: 3 reactions and 3 genes.

1. lysine--8-amino-7-oxononanoate transaminase, EC 2.6.1.105
   8-amino-7-oxononanoate + L-lysine <=> (S)-2-amino-6-oxohexanoate + 7,8-diaminopelargonate  (system)
   Genes: TD01GL000279

2. dethiobiotin synthetase, EC 6.3.3.3
   ATP + CO2 + 7,8-diaminopelargonate => ADP + dethiobiotin + 3 H+ + phosphate  (system)
   Genes: TD01GL000623

3. biotin synthase, EC 2.8.1.6
   dethiobiotin + 2 Reduced-2Fe-2S-Ferredoxins + 2 S-adenosyl-L-methionine + S-sulfanyl-[sulfur acceptor] => biotin + 2 5'-deoxyadenosine + 2 L-methionine + 2 Oxidized-2Fe-2S-Ferredoxins + Unsulfurated-Sulfur-Acceptors  (system)
   Genes: TD01GL000627

Genes: TD01GL000279, TD01GL000627, TD01GL000623

Subsystem: biotin biosynthesis from 8-amino-7-oxononanoate II